# Streptomycin biosynthesis - Enterococcus faecalis 62
KEGG pathway efl00521
Organism: Enterococcus faecalis 62 (Prokaryotes > Bacteria > Bacilli > Enterococcus)
Projected from a reference pathway through KEGG orthologs, so not all of it need apply to this organism.
Class: Metabolism > Biosynthesis of other secondary metabolites

dTDP-L-Rha biosynthesis, Glc-1P => dTDP-L-Rha (module M00793, complete in this genome):
1) D-Glucose 1-phosphate => dTDP-glucose. dTTP + D-Glucose 1-phosphate <=> Diphosphate + dTDP-glucose (R02328, EC 2.7.7.24). Catalysed by glucose-1-phosphate thymidylyltransferase: epaE (EF62_2489).
2) dTDP-glucose => dTDP-4-oxo-6-deoxy-D-glucose. dTDP-glucose <=> dTDP-4-oxo-6-deoxy-D-glucose + H2O (R06513, EC 4.2.1.46). Catalysed by dTDP-glucose 4,6-dehydratase: epaG (EF62_2487).
3) dTDP-4-oxo-6-deoxy-D-glucose <=> dTDP-4-dehydro-beta-L-rhamnose (R06514, EC 5.1.3.13). Catalysed by dTDP-4-dehydrorhamnose 3,5-epimerase: epaF (EF62_2488).
4) dTDP-4-dehydro-beta-L-rhamnose => dTDP-L-rhamnose. dTDP-L-rhamnose + NADP+ <=> dTDP-4-dehydro-beta-L-rhamnose + NADPH + H+ (R02777, EC 1.1.1.133). Catalysed by dTDP-4-dehydrorhamnose reductase: epaH (EF62_2486).

Further reactions:
D-Glucose 1-phosphate <=> D-Glucose 6-phosphate (R08639, EC 5.4.2.2). Catalysed by phosphoglucomutase: EF62_2643.
1D-myo-Inositol 3-phosphate => myo-Inositol. 1D-myo-Inositol 3-phosphate + H2O <=> myo-Inositol + Orthophosphate (R01187, EC 3.1.3.25). Catalysed by myo-inositol-1(or 4)-monophosphatase: EF62_2680.
D-Glucose => D-Glucose 6-phosphate. ATP + D-Glucose <=> ADP + D-Glucose 6-phosphate (R00299, EC 2.7.1.2). Catalysed by glucokinase: EF62_2940.

Modules complete in this genome:
dTDP-L-Rha biosynthesis, Glc-1P => dTDP-L-Rha (M00793)
